# Cardiolipin Biosynthesis CL(i-13:0/a-17:0/i-17:0/i-13:0)[rac] (SMP0421164)

Organism: Mus musculus
Category: Metabolite Pathway / Metabolic

## Summary
Cardiolipin (CL) is an important component of the inner mitochondrial membrane where it constitutes about 20% of the total lipid composition. It is essential for the optimal function of numerous enzymes that are involved in mitochondrial energy metabolism (Wikipedia). Cardiolipin biosynthesis occurs mainly in the mitochondria, but there also exists an alternative synthesis route for CDP-diacylglycerol that takes place in the endoplasmic reticulum. This second route may supplement this pathway. All membrane-localized enzymes are coloured dark green in the image. First, dihydroxyacetone phosphate (or glycerone phosphate) from glycolysis is used by the cytosolic enzyme glycerol-3-phosphate dehydrogenase [NAD(+)] to synthesize sn-glycerol 3-phosphate. Second, the mitochondrial outer membrane enzyme glycerol-3-phosphate acyltransferase esterifies an acyl-group to the sn-1 position of sn-glycerol 3-phosphate to form 1-acyl-sn-glycerol 3-phosphate (lysophosphatidic acid or LPA). Third, the enzyme 1-acyl-sn-glycerol-3-phosphate acyltransferase converts LPA into phosphatidic acid (PA or 1,2-diacyl-sn-glycerol 3-phosphate) by esterifying an acyl-group to the sn-2 position of the glycerol backbone. PA is then transferred to the inner mitochondrial membrane to continue cardiolipin synthesis. Fourth, magnesium-dependent phosphatidate cytidylyltransferase catalyzes the conversion of PA into CDP-diacylglycerol. Fifth, CDP-diacylglycerol--glycerol-3-phosphate 3-phosphatidyltransferase synthesizes phosphatidylglycerophosphate (PGP). Sixth, phosphatidylglycerophosphatase and protein-tyrosine phosphatase dephosphorylates PGP to form phosphatidylglycerol (PG). Last, cardiolipin synthase catalyzes the synthesis of cardiolipin by transferring a phosphatidyl group from a second CDP-diacylglycerol to PG. It requires a divalent metal cation cofactor.

## Reactions among these elements
1. Dihydroxyacetone phosphate + NADH => Glycerol 3-phosphate + NAD; enzyme: Glycerol-3-phosphate dehydrogenase [NAD(+)], cytoplasmic (Gpd1)
2. Isotridecanoyl-CoA + Glycerol 3-phosphate => Coenzyme A + LysoPA(i-13:0/0:0); enzyme: Glycerol-3-phosphate acyltransferase
3. LysoPA(i-13:0/0:0) + Anteisoheptadecanoyl-CoA => PA(i-13:0/a-17:0) + Coenzyme A; enzyme: 1-Acyl-sn-glycerol-3-phosphate acyltransferase epsilon
4. Cytidine triphosphate + PA(i-13:0/a-17:0) => Pyrophosphate + CDP-DG(i-13:0/a-17:0); enzyme: Phosphatidate cytidylyltransferase 2
5. CDP-DG(i-13:0/a-17:0) + Glycerol 3-phosphate => PGP(i-13:0/a-17:0) + Cytidine monophosphate; enzyme: CDP-diacylglycerol--glycerol-3-phosphate 3-phosphatidyltransferase, mitochondrial

## Proteins
Glycerol-3-phosphate dehydrogenase [NAD(+)], cytoplasmic (Gpd1, P13707); Glycerol-3-phosphate dehydrogenase [NAD(+)], cytoplasmic (Gpd1, Q5DTS5); 1-Acyl-sn-glycerol-3-phosphate acyltransferase epsilon (Agpat5, Q9D1E8); 1-acyl-sn-glycerol-3-phosphate acyltransferase epsilon (Agpat5, Q8CGN6); Phosphatidate cytidylyltransferase 2 (Cds2, Q99L43); Phosphatidate cytidylyltransferase 2 (Cds2, Q6NSU1); CDP-diacylglycerol--glycerol-3-phosphate 3-phosphatidyltransferase, mitochondrial (Pgs1, Q8BHF7); CDP-diacylglycerol--glycerol-3-phosphate 3-phosphatidyltransferase, mitochondrial (Pgs1, Q8R4R7); Phosphatidylglycerophosphatase and protein-tyrosine phosphatase 1 (Ptpmt1, Q66GT5); Phosphatidylglycerophosphatase and protein-tyrosine phosphatase 1 (Ptpmt1, Q9D622); Glycerol-3-phosphate acyltransferase; Cardiolipin synthase

## Genes in the diagram
Gpam, Crls1

## Metabolites
Anteisoheptadecanoyl-CoA; CDP-DG(i-13:0/a-17:0); CDP-DG(i-17:0/i-13:0); Coenzyme A; Cytidine monophosphate; Cytidine triphosphate; Dihydroxyacetone phosphate; Glycerol 3-phosphate; Hydrogen Ion; Isotridecanoyl-CoA; LysoPA(i-13:0/0:0); NAD; NADH; PA(i-13:0/a-17:0); PG(16:0/16:0); PGP(i-13:0/a-17:0); Phosphate; Pyrophosphate; Water

## References
PMID 3027100, PMID 3755721, PMID 3015943, PMID 1721057, PMID 16682971, PMID 16141072